Phospholipid Biosynthesis CL(14:1(11Z)/14:1(11Z)/16:1(9Z)/18:1(9Z)) (PW758676)

Organism: Escherichia coli
Category: Metabolic

Summary
Phospholipids are membrane components in E. coli. The major phospholipids of E. coli are phosphatidylethanolamine, phosphatidylglycerol and cardiolipin. All phospholipids contain sn-glycerol-3-phosphate esterified with fatty acids at the sn-1 and sn-2 positions. The reaction starts from a glycerone phosphate (dihydroxyacetone phosphate) produced in glycolysis. The glycerone phosphate is transformed to a sn-glycerol 3-phosphate (glycerol 3 phosphate) by NADPH driven glycerol-3-phosphate dehydrogenase. Sn-glycerol 3-phosphate is transformed to a 1-acyl-sn-glycerol 3-phosphate(1-oleyl-2-lyso-phosphatidate , 1-palmitoylglycerol 3-phosphate , 1-stearoyl-sn-glycerol 3-phosphate). This can be achieve by a sn-glycerol-3-phosphate 1-0-acyltransferase that interacts either with a long-chain acyl-CoA or with an acyl-[acp]. The 1-acyl-sn-glycerol 3-phosphate is transformed into a 1,2-diacyl-sn-glycerol 3-phosphate through a 1-acylglycerol-3-phosphate O-acyltransferase. This compound is then converted into a CPD-diacylglycerol through a CTP (phosphatidate cytididyltransferase. CPD-diacylglycerol can be transformed either to a L-1-phosphatidylserine or a L-1-phosphatidylglycerol-phosphate through a phosphatidylserine synthase or a phosphatidylglycerophosphate synthase respectively. The L-1-phosphatidylserine transforms into L-1-phosphatidylethanolamine through a phosphatidylserine decarboxylase, o the other hand L-1-phosphatidylglycerol-phosphate gets transformed into a L-1-phosphatidyl-glycerol through a phosphatidylglycerophosphatase. These 2 products combines produce a cardiolipin and a ethanolamine. The L-1 phosphatidyl-glycerol can also interact with cardiolipin synthase resulting in a glycerol and a cardiolipin.

References
PMID 26443744